AGORA2 Helicobacter pylori Hp P 28b: Inositol phosphate metabolism
Organism: Helicobacter pylori Hp P 28b
3 reactions and 4 genes.
Reactions are grouped by the subsystem they have in other AGORA2 strains.

1. Inositol-1, 4, 5-Trisphosphate 3-Kinase
   ATP + 1D-myo-inositol 1,4,5-trisphosphate(6-) -> ADP + H+ + 1D-myo-inositol 1,3,4,5-tetrakisphosphate(8-)  (cytoplasm)
   Genes: AYS38_RS01595 or WP_000833981.1

2. myo-Inositol-hexakisphosphate 6-phosphohydrolase
   H2O + myo-inositol hexakisphosphate(12-) <-> myo-inositol 1,3,4,5,6-pentakisphosphate(10-) + phosphate  (cytoplasm)
   Genes: AYS38_RS02960

3. ATP:1-phosphatidyl-1D-myo-inositol-4-phosphate 5-phosphotransferase
   ATP + 1-phosphatidyl-1D-myo-inositol 4-phosphate(3-) <-> ADP + H+ + phosphatidylinositol 4,5-bisphosphate  (cytoplasm)
   Genes: WP_001164295.1

Genes: AYS38_RS01595, WP_000833981.1, AYS38_RS02960, WP_001164295.1